AGORA2 Streptococcus pneumoniae 8190 05: Squalene and cholesterol synthesis
Organism: Streptococcus pneumoniae 8190 05
5 reactions and 5 genes.

reaction | equation | compartment | EC | gene rule | PMID
HMGCOAS: Hydroxymethylglutaryl CoA synthase | CoA + H+ + Hydroxymethylglutaryl-CoA <-> Acetoacetyl-CoA + Acetyl-CoA + H2O | cytosol | 2.3.3.10 | CN32_RS11040 | -
MEVK1c: Mevalonate Kinase (ATP) Cytosol | ATP + (R)-mevalonate -> (R)-5-phosphonatomevalonate(3-) + ADP + H+ | cytosol | - | CN32_RS05140 | -
PMEVKc: Phosphomevalonate Kinase, Cytosol | (R)-5-phosphonatomevalonate(3-) + ATP -> (R)-5-Diphosphomevalonate + ADP | cytosol | - | CN32_RS05150 | -
DPMVDc: Diphosphomevalonate Decarboxylase, Cytosol | (R)-5-Diphosphomevalonate + ATP -> ADP + CO2 + Isopentenyl diphosphate + phosphate | cytosol | - | CN32_RS05145 | -
IPDDI: Isopentenyl-Diphosphate D-Isomerase | Isopentenyl diphosphate <-> Dimethylallyl diphosphate | cytosol | 5.3.3.2 | CN32_RS05155 | -

Genes: CN32_RS05145, CN32_RS11040, CN32_RS05155, CN32_RS05140, CN32_RS05150